AGORA2 Escherichia coli 1357: Inositol phosphate metabolism
Organism: Escherichia coli 1357
3 reactions and 1 gene.

1. Myo-Inositol 1-Phosphatase, EC 3.1.3.25
   H2O + 1D-myo-inositol 1-phosphate(2-) → myo-inositol + phosphate  (cytosol)
   Genes: ECOK1357_RS14175

2. Myo-Inositol 3-Phosphatase, EC 3.1.3.25
   H2O + 1D-myo-inositol 3-phosphate(2-) → myo-inositol + phosphate  (cytosol)
   Genes: ECOK1357_RS14175

3. Myo-Inositol 4-Phosphatase, EC 3.1.3.25
   H2O + 1D-myo-inositol 4-phosphate(2-) → myo-inositol + phosphate  (cytosol)
   Genes: ECOK1357_RS14175